Pathway: Teichoic acid biosynthesis - Acetobacter pasteurianus IFO 3283-22
KEGG pathway apq00552
Organism: Acetobacter pasteurianus IFO 3283-22 (Prokaryotes > Bacteria > Alphaproteobacteria > Acetobacter)
Derived from the reference map by orthology, which does not show that the pathway is active here.
Class: Metabolism > Glycan biosynthesis and metabolism

Reactions
di-trans,poly-cis-Undecaprenyl diphosphate => di-trans,poly-cis-Undecaprenyl phosphate. di-trans,poly-cis-Undecaprenyl diphosphate + H2O <=> di-trans,poly-cis-Undecaprenyl phosphate + Orthophosphate (R05627, EC 3.6.1.27). Catalysed by undecaprenyl-diphosphatase: APA22_11380.
